374931.10 (emmamglass/PATHGENN): Tryptophan metabolism
Organism: Haemophilus influenzae PittGG
8 reactions and 9 genes.
The model file names no subsystems; reactions are grouped by the subsystem or pathway that their identifiers have in BiGG, VMH, KEGG or MetaCyc, so a group may be only a fragment of its pathway.
The model names genes by KEGG entries, such as hiz:R2866_1769. These are probably homologs, not this organism's own genes.

1. L-Tryptophan Indole-Lyase (Deaminating; Pyruvate-Forming) (rxn00473_c), EC 4.1.99.1
   L-Tryptophan + H2O ⇌ indol + NH3 + Pyruvate  (cytosol)
   Genes: hiz:R2866_1769 or hit:NTHI0831

2. Hydorogen-peroxide:hydrogen-peroxide oxidoreductase (rxn11962_c), EC 1.11.1.21, 1.11.1.6
   2 3-Hydroxyanthranilate + 4 O2 → 2 O2- + Cinnavalininate + 2 H2O2 + 2 H+  (cytosol)
   Genes: hiq:CGSHiGG_08205

3. 2-Aminomuconate Aminohydrolase (rxn02743_c), EC 3.5.99.5
   o-Aminomuconate + H2O → 4-Oxalocrotonate + NH3  (cytosol)
   Genes: pcay:FRD00_12785 or sufl:FIL70_14010 or mmai:sS8_3505

4. 2-Oxoadipate Dehydrogenase Complex (rxn33618_c), EC 1.2.4.2, 1.8.1.4, 2.3.1.61
   2-Oxoadipate + NAD + CoA ⇌ Glutaryl-CoA + NADH + CO2  (cytosol)
   Genes: hiq:CGSHiGG_02000

5. Arylformamidase (rxn34212_c), EC 3.5.1.9
   N-Formylkynurenine + H2O ⇌ L-Kynurenine + Formate + H+  (cytosol)
   Genes: mhat:B824_24860

6. Aryl-formylamine amidohydrolase (rxn03362_c), EC 3.5.1.9
   5-Hydroxy-N-formylkynurenine + H2O ⇌ 5-Hydroxykynurenine + Formate + H+  (cytosol)
   Genes: mhat:B824_24860

7. N-Formylanthranilate amidohydrolase (rxn00729_c), EC 3.5.1.9
   Formylanthranilate + H2O ⇌ Formate + H+ + Anthranilate  (cytosol)
   Genes: mhat:B824_24860

8. Indole Acetamide Hydrolase (rxn38702_c), EC 3.5.1.4
   Indole-3-acetamide + H2O → Indoleacetate + NH3  (cytosol)
   Genes: lagg:B0E33_10030